One subsystem of AGORA2 Eggerthella lenta DSM 2243, a genome-scale metabolic model of Eggerthella lenta DSM 2243, version 2.01: 7 reactions and 11 genes.

1. Alanine Racemase, EC 5.1.1.1
   L-alanine ⇌ D-alanine  (cytosol)
   Genes: 479437.5.2859.peg

2. D-alanine--D-alanine ligase (EC 6.3.2.4)
   2 D-alanine + ATP → ADP + D-Alanyl-D-alanine + H+ + phosphate  (cytosol)
   Genes: g.1738.peg.89 or g.1738.peg.907

3. Argininosuccinate Lyase, EC 4.3.2.1
   N(omega)-(L-Arginino)succinate ⇌ L-arginine + Fumarate  (cytosol)
   Genes: 479437.5.2411_26.peg or 479437.5.267_25.peg

4. Argininosuccinate Synthase, EC 6.3.4.5
   L-aspartate + ATP + L-citrulline → AMP + N(omega)-(L-Arginino)succinate + H+ + Diphosphate  (cytosol)
   Genes: 479437.5.2412_23.peg

5. Asparagine Synthase (Glutamine-Hydrolysing), EC 6.3.5.4
   L-aspartate + ATP + L-glutamine + H2O → AMP + L-asparagine + L-glutamate + H+ + Diphosphate  (cytosol)
   Genes: 479437.5.1082_12.peg or 479437.5.2185_12.peg

6. L-Asparagine Amidohydrolase / Cyanoamino Acid Metabolism / Nitrogen Metabolism Ec:3.5.1.1 Ec:3.5.1.38
   L-asparagine + H2O → L-aspartate + Ammonium  (cytosol)
   Genes: 479437.5.795_16.peg

7. Aspartate Transaminase, EC 2.6.1.1
   2-Oxoglutarate + L-aspartate ⇌ L-glutamate + Oxaloacetate  (cytosol)
   Genes: 479437.5.164.peg or 479437.5.196.peg

Genes: g.1738.peg.89, g.1738.peg.907, 479437.5.2859.peg, 479437.5.2411_26.peg, 479437.5.267_25.peg, 479437.5.2412_23.peg, 479437.5.1082_12.peg, 479437.5.2185_12.peg, 479437.5.164.peg, 479437.5.196.peg, 479437.5.795_16.peg

Subsystem: Alanine and aspartate metabolism